Fatty Acid Degradation in Cellulosimicrobium cellulans PSBB019
Subsystem of EMBL GEMs Cellulosimicrobium cellulans PSBB019, a genome-scale metabolic model of Cellulosimicrobium cellulans PSBB019. It holds 3 reactions and 6 genes.
The model file names no subsystems; reactions are grouped by the subsystem or pathway that their identifiers have in BiGG, VMH, KEGG or MetaCyc, so a group may be only a fragment of its pathway.

- Crotonoyl-CoA + H+ + NADH -> Butanoyl-CoA + NAD+ in the cytosol. Acyl-CoA dehydrogenase (butanoyl-CoA) (EC 1.3.99.2), encoded by WP_087469370.1 or WP_087470714.1.
- H+ + Trans-Hex-2-enoyl-CoA + NADH -> Hexanoyl-CoA (n-C6:0CoA) + NAD+ in the cytosol. Acyl-CoA dehydrogenase (hexanoyl-CoA) (EC 1.3.1.44), encoded by WP_087469370.1 or WP_087470714.1.
- ATP + CoA + Tetradecanoate (n-C14:0) -> AMP + Diphosphate + Tetradecanoyl-CoA (n-C14:0CoA) in the cytosol. Fatty acid  CoA ligase  tetradecanoate, encoded by WP_087470120.1 or WP_087470511.1 or WP_087471502.1 or WP_087472881.1.